Sulfur metabolism in Acinetobacter radioresistens NIPH 2130
Subsystem of AGORA2 Acinetobacter radioresistens NIPH 2130, a genome-scale metabolic model of Acinetobacter radioresistens NIPH 2130, version 2.01. It holds 6 reactions and 8 genes.

1. Adenosine phosphosulfate reductase (Menaquinol), EC 1.8.4.8
   Menaquinol 8 + Phosphoadenosine phosphosulfate → 2 H+ + Menaquinone 8 + adenosine 3,5-bismonophosphate(4-) + Sulfite  (cytosol)
   Genes: 1217674.3.peg.948

2. sulfite reductase (NADPH2), EC 1.8.1.2
   5 H+ + 3 NADPH + Sulfite → 3 H2O + Hydrogen sulfide + 3 NADP+  (cytosol)
   Genes: 1217674.3.986_14.peg

3. Sulfate adenyltransferase, EC 2.7.7.4
   ATP + GTP + H2O + sulfate → 5-adenylyl sulfate(2-) + GDP + phosphate + Diphosphate  (cytosol)
   Genes: 1217674.3.peg.2325 or 1217674.3.peg.2326
   MetaNetX MNXR69878

4. FMN-dependent monooxygenase taurine
   Reduced FMN + O2 + Taurine → Aminoacetaldehyde + FMN + H2O + H+ + Sulfite  (cytosol)
   Genes: g.31202.CDS.961
   MetaNetX MNXR82821

5. AMP,sulfite:thioredoxin-disulfide oxidoreductase(adenosine-5-phosphosulfate-forming), EC 1.8.4.10
   H2O + Phosphoadenosine phosphosulfate + Reduced thioredoxin → AMP + 2 H+ + phosphate + Sulfite + Oxidized thioredoxin  (cytosol)
   Genes: g.31202.CDS.1702 and g.31202.CDS.1702
   MetaNetX MNXR81713

6. Thioredoxin reductase (EC 1.8.1.9)
   H+ + NADPH + Oxidized thioredoxin ⇌ NADP+ + Reduced thioredoxin  (cytosol)
   Genes: g.31202.CDS.2604 or g.31202.CDS.1949
   MetaNetX MNXR84310